Pathway: Microbial metabolism in diverse environments - Microbacterium proteolyticum
KEGG pathway mprl01120
Organism: Microbacterium proteolyticum (Prokaryotes > Bacteria > Actinomycetota > Microbacterium)
Derived from the reference map by orthology, which does not show that the pathway is active here.
Only part of this genome's gene assignments is listed here.
Class: Pathway map

[Pentose phosphate pathway, non-oxidative phase, fructose-6P => ribose-5P (module M00007, complete in this genome)]
1. D-Fructose 6-phosphate + D-Glyceraldehyde 3-phosphate <=> D-Erythrose 4-phosphate + D-Xylulose 5-phosphate (R01067, EC 2.2.1.1). Catalysed by transketolase: tkt (AB0870_07005).
2. D-Erythrose 4-phosphate + D-Fructose 6-phosphate <=> Sedoheptulose 7-phosphate + D-Glyceraldehyde 3-phosphate. Sedoheptulose 7-phosphate + D-Glyceraldehyde 3-phosphate <=> D-Erythrose 4-phosphate + D-Fructose 6-phosphate (R08575, EC 2.2.1.2). Catalysed by transaldolase: tal (AB0870_07000).
3. Sedoheptulose 7-phosphate + D-Glyceraldehyde 3-phosphate <=> D-Ribose 5-phosphate + D-Xylulose 5-phosphate (R01641, EC 2.2.1.1). Catalysed by transketolase: tkt.
4. D-Xylulose 5-phosphate <=> D-Ribulose 5-phosphate. Reaction R01529.
5. D-Ribulose 5-phosphate <=> D-Ribose 5-phosphate. D-Ribose 5-phosphate <=> D-Ribulose 5-phosphate (R01056, EC 5.3.1.6). Catalysed by ribose 5-phosphate isomerase B: AB0870_14555.

[Pentose phosphate pathway (Pentose phosphate cycle) (module M00004, partly present)]
1. beta-D-Glucose 6-phosphate <=> D-Glucono-1,5-lactone 6-phosphate. Reaction R02736 or R10907.
2. D-Glucono-1,5-lactone 6-phosphate <=> 6-Phospho-D-gluconate. D-Glucono-1,5-lactone 6-phosphate + H2O <=> 6-Phospho-D-gluconate (R02035, EC 3.1.1.31). Catalysed by 6-phosphogluconolactonase: pgl (AB0870_06980).
3. 6-Phospho-D-gluconate <=> D-Ribulose 5-phosphate. 6-Phospho-D-gluconate + NADP+ <=> D-Ribulose 5-phosphate + CO2 + NADPH + H+ (R01528, EC 1.1.1.44). Catalysed by 6-phosphogluconate dehydrogenase: gndA (AB0870_10780), gnd (AB0870_13150). Alternatively: 6-Phospho-D-gluconate + NAD+ <=> D-Ribulose 5-phosphate + CO2 + NADH + H+ (R10221, EC 1.1.1.343). Catalysed by 6-phosphogluconate dehydrogenase: gndA, gnd.
4. D-Ribulose 5-phosphate <=> D-Xylulose 5-phosphate. Reaction R01529.
5. From the product of step 3: D-Ribulose 5-phosphate <=> D-Ribose 5-phosphate. Reaction R01056 (AB0870_14555), as in step 5 of module M00007.
6. D-Ribose 5-phosphate + D-Xylulose 5-phosphate <=> Sedoheptulose 7-phosphate + D-Glyceraldehyde 3-phosphate. Reaction R01641 (tkt), as in step 3 of module M00007.
7. Sedoheptulose 7-phosphate + D-Glyceraldehyde 3-phosphate <=> D-Erythrose 4-phosphate + D-Fructose 6-phosphate. Reaction R08575 (tal), as in step 2 of module M00007.
8. D-Erythrose 4-phosphate + D-Xylulose 5-phosphate <=> D-Fructose 6-phosphate + D-Glyceraldehyde 3-phosphate. Reaction R01067 (tkt), as in step 1 of module M00007.
9. D-Fructose 6-phosphate <=> alpha-D-Glucose 6-phosphate. Reaction R13199.
10. alpha-D-Glucose 6-phosphate <=> beta-D-Glucose 6-phosphate. Reaction R02739.

[Further reactions]
Succinate <=> Fumarate. Quinone + Succinate <=> Hydroquinone + Fumarate (R02164, EC 1.3.5.1). Catalysed by succinate dehydrogenase flavoprotein subunit: sdhA (AB0870_03990).
Acetoacetyl-CoA <=> Acetyl-CoA. 2 Acetyl-CoA <=> CoA + Acetoacetyl-CoA (R00238, EC 2.3.1.16). Catalysed by acetyl-CoA acyltransferase: AB0870_07865.
Catechol <=> 2-Hydroxymuconate semialdehyde. Catechol + Oxygen <=> 2-Hydroxymuconate semialdehyde (R00816, EC 1.13.11.2). Catalysed by catechol 2,3-dioxygenase: AB0870_05865.
4-Methylcatechol <=> 2-Hydroxy-5-methyl-cis,cis-muconic semialdehyde. 4-Methylcatechol + Oxygen <=> 2-Hydroxy-5-methyl-cis,cis-muconic semialdehyde (R05295, EC 1.13.11.2). Catalysed by catechol 2,3-dioxygenase: AB0870_05865.
Succinate <=> Succinyl-CoA. ATP + Succinate + CoA <=> ADP + Orthophosphate + Succinyl-CoA (R00405, EC 6.2.1.5). Catalysed by succinyl-CoA synthetase alpha subunit: sucD (AB0870_03690); succinyl-CoA synthetase beta subunit: sucC (AB0870_03685).
2-Oxoglutarate <=> L-Glutamate. L-Glutamate + NADP+ + H2O <=> 2-Oxoglutarate + Ammonia + NADPH + H+ (R00248, EC 1.4.1.13). Catalysed by glutamate synthase (NADPH) large chain: gltB (AB0870_07465).
3-Phospho-D-glyceroyl phosphate <=> D-Glyceraldehyde 3-phosphate. D-Glyceraldehyde 3-phosphate + Orthophosphate + NAD+ <=> 3-Phospho-D-glyceroyl phosphate + NADH + H+ (R01061, EC 1.2.1.12). Catalysed by glyceraldehyde 3-phosphate dehydrogenase (phosphorylating): gap (AB0870_06920).
D-Fructose 1,6-bisphosphate <=> D-Fructose 6-phosphate. D-Fructose 1,6-bisphosphate + H2O <=> D-Fructose 6-phosphate + Orthophosphate (R00762, EC 3.1.3.11). Catalysed by fructose-1,6-bisphosphatase II: glpX (AB0870_10490).
5-Aminopentanoate <=> 5-Oxopentanoate. 5-Aminopentanoate + 2-Oxoglutarate <=> 5-Oxopentanoate + L-Glutamate (R02274, EC 2.6.1.48). Catalysed by 4-aminobutyrate aminotransferase / (S)-3-amino-2-methylpropionate transaminase / 5-aminovalerate transaminase: gabT (AB0870_13485).
Glycine <=> L-Serine. 5,10-Methylenetetrahydrofolate + Glycine + H2O <=> Tetrahydrofolate + L-Serine (R00945, EC 2.1.2.1). Catalysed by glycine hydroxymethyltransferase: glyA (AB0870_03820).
2-Phospho-D-glycerate <=> Phosphoenolpyruvate. 2-Phospho-D-glycerate <=> Phosphoenolpyruvate + H2O (R00658, EC 4.2.1.11). Catalysed by enolase 1/2/3: eno (AB0870_10635).
trans-Cinnamate <=> cis-3-(3-Carboxyethenyl)-3,5-cyclohexadiene-1,2-diol. trans-Cinnamate + Oxygen + NADH + H+ <=> cis-3-(3-Carboxyethenyl)-3,5-cyclohexadiene-1,2-diol + NAD+ (R06783, EC 1.14.12.19). Catalysed by 3-phenylpropionate/trans-cinnamate dioxygenase ferredoxin component: AB0870_07035.
Phenylacetic acid <=> Phenylacetyl-CoA. ATP + Phenylacetic acid + CoA <=> AMP + Diphosphate + Phenylacetyl-CoA (R02539, EC 6.2.1.30). Catalysed by phenylacetate-CoA ligase: paaK (AB0870_05915).
Phenylacetyl-CoA <=> 2-(1,2-Epoxy-1,2-dihydrophenyl)acetyl-CoA. Phenylacetyl-CoA + Oxygen + NADPH + H+ <=> 2-(1,2-Epoxy-1,2-dihydrophenyl)acetyl-CoA + H2O + NADP+ (R09838, EC 1.14.13.149). Catalysed by ring-1,2-phenylacetyl-CoA epoxidase subunit PaaA: paaA (AB0870_05910); ring-1,2-phenylacetyl-CoA epoxidase subunit PaaB: paaB (AB0870_05905); ring-1,2-phenylacetyl-CoA epoxidase subunit PaaC: paaC (AB0870_05900); ring-1,2-phenylacetyl-CoA epoxidase subunit PaaD: paaD (AB0870_05895); ring-1,2-phenylacetyl-CoA epoxidase subunit PaaE: paaE (AB0870_05890).
3-Oxoadipyl-CoA <=> Succinyl-CoA. Succinyl-CoA + Acetyl-CoA <=> CoA + 3-Oxoadipyl-CoA (R00829, EC 2.3.1.16). Catalysed by acetyl-CoA acyltransferase: AB0870_07865.
Acetyl phosphate <=> Acetyl-CoA. Acetyl-CoA + Orthophosphate <=> CoA + Acetyl phosphate (R00230, EC 2.3.1.8). Catalysed by phosphate acetyltransferase: pta (AB0870_12755).
Acetate <=> Acetyl-CoA. ATP + Acetate + CoA <=> AMP + Diphosphate + Acetyl-CoA (R00235, EC 6.2.1.1). Catalysed by acetyl-CoA synthetase: acs (AB0870_12515).
5-Amino-6-(1-D-ribitylamino)uracil <=> 5-Amino-5-(4-hydroxybenzyl)-6-(D-ribitylimino)-5,6-dihydrouracil. 5-Amino-6-(1-D-ribitylamino)uracil + L-Tyrosine + S-Adenosyl-L-methionine <=> 5-Amino-5-(4-hydroxybenzyl)-6-(D-ribitylimino)-5,6-dihydrouracil + Iminoglycine + L-Methionine + 5'-Deoxyadenosine (R12161, EC 2.5.1.147). Catalysed by FO synthase: cofG (AB0870_15865).
5-Amino-5-(4-hydroxybenzyl)-6-(D-ribitylimino)-5,6-dihydrouracil <=> 7,8-Didemethyl-8-hydroxy-5-deazariboflavin. 5-Amino-5-(4-hydroxybenzyl)-6-(D-ribitylimino)-5,6-dihydrouracil + S-Adenosyl-L-methionine <=> 7,8-Didemethyl-8-hydroxy-5-deazariboflavin + Ammonia + L-Methionine + 5'-Deoxyadenosine (R12162, EC 4.3.1.32). Catalysed by FO synthase: cofG.
(2S)-Lactyl-2-diphospho-5'-guanosine + 7,8-Didemethyl-8-hydroxy-5-deazariboflavin <=> Coenzyme F420-0. 7,8-Didemethyl-8-hydroxy-5-deazariboflavin + (2S)-Lactyl-2-diphospho-5'-guanosine <=> Coenzyme F420-0 + GMP (R09398, EC 2.7.8.28). Catalysed by LPPG:FO 2-phospho-L-lactate transferase: cofD (AB0870_15885).
Coenzyme F420-0 <=> Coenzyme F420-1. Coenzyme F420-0 + GTP + L-Glutamate <=> Coenzyme F420-1 + GDP + Orthophosphate (R09399, EC 6.3.2.31). Catalysed by dehydro coenzyme F420 reductase / coenzyme F420-0:L-glutamate ligase / coenzyme F420-1:gamma-L-glutamate ligase: cofE (AB0870_15555).
Coenzyme F420-1 <=> Coenzyme F420. Coenzyme F420-1 + GTP + L-Glutamate <=> Coenzyme F420 + GDP + Orthophosphate (R09400, EC 6.3.2.34). Catalysed by dehydro coenzyme F420 reductase / coenzyme F420-0:L-glutamate ligase / coenzyme F420-1:gamma-L-glutamate ligase: cofE.
2-Hydroxy-5-carboxymethylmuconate semialdehyde <=> 5-Carboxymethyl-2-hydroxymuconate. 2-Hydroxy-5-carboxymethylmuconate semialdehyde + NAD+ + H2O <=> 5-Carboxymethyl-2-hydroxymuconate + NADH + H+ (R04418, EC 1.2.1.60). Catalysed by 5-carboxymethyl-2-hydroxymuconic-semialdehyde dehydrogenase: hpaE (AB0870_03850).
2-Dehydro-3-deoxy-6-phospho-D-gluconate <=> Pyruvate + D-Glyceraldehyde 3-phosphate. 2-Dehydro-3-deoxy-6-phospho-D-gluconate <=> D-Glyceraldehyde 3-phosphate + Pyruvate (R05605, EC 4.1.2.14). Catalysed by 2-dehydro-3-deoxyphosphogluconate aldolase / (4S)-4-hydroxy-2-oxoglutarate aldolase: eda (AB0870_17365).
Acetaldehyde <=> Acetate. Acetaldehyde + NADP+ + H2O <=> Acetate + NADPH + H+ (R00711, EC 1.2.1.-). Catalysed by aldehyde dehydrogenase: AB0870_17805.
(S)-Malate <=> Glyoxylate. (S)-Malate + CoA <=> Acetyl-CoA + H2O + Glyoxylate (R00472, EC 2.3.3.9). Catalysed by malate synthase: aceB (AB0870_13540).
Pyruvate <=> Phosphoenolpyruvate. ATP + Pyruvate <=> ADP + Phosphoenolpyruvate (R00200, EC 2.7.1.40). Catalysed by pyruvate kinase: pyk (AB0870_07455).
Enolpyruvoyl-2-diphospho-5'-guanosine + 7,8-Didemethyl-8-hydroxy-5-deazariboflavin <=> Dehydro coenzyme F420-0. Enolpyruvoyl-2-diphospho-5'-guanosine + 7,8-Didemethyl-8-hydroxy-5-deazariboflavin <=> GMP + Dehydro coenzyme F420-0 (R12648, EC 2.7.8.28). Catalysed by LPPG:FO 2-phospho-L-lactate transferase: cofD.
Dehydro coenzyme F420-0 <=> Coenzyme F420-0. Coenzyme F420-0 + FMN <=> Dehydro coenzyme F420-0 + Reduced FMN (R12720, EC 1.3.8.17). Catalysed by dehydro coenzyme F420 reductase / coenzyme F420-0:L-glutamate ligase / coenzyme F420-1:gamma-L-glutamate ligase: cofE.
Pyruvate <=> Acetyl-CoA. Pyruvate + CoA + NAD+ <=> Acetyl-CoA + CO2 + NADH + H+ (R00209, EC 1.2.1.104). Catalysed by pyruvate dehydrogenase E1 component: aceE (AB0870_08505); dihydrolipoyl dehydrogenase: lpdA (AB0870_06235), lpdA (AB0870_07980).
Oxaloacetate <=> Phosphoenolpyruvate. GTP + Oxaloacetate <=> GDP + Phosphoenolpyruvate + CO2 (R00431, EC 4.1.1.32). Catalysed by phosphoenolpyruvate carboxykinase (GTP): AB0870_03920.
Oxaloacetate <=> Phosphoenolpyruvate. ITP + Oxaloacetate <=> IDP + Phosphoenolpyruvate + CO2 (R00726, EC 4.1.1.32). Catalysed by phosphoenolpyruvate carboxykinase (GTP): AB0870_03920.
L-Glutamate <=> L-Glutamine. 2 L-Glutamate + NADP+ <=> L-Glutamine + 2-Oxoglutarate + NADPH + H+ (R00114, EC 1.4.1.13). Catalysed by glutamate synthase (NADPH) large chain: gltB.
2-Oxoglutarate <=> Succinyl-CoA. 2-Oxoglutarate + CoA + NAD+ <=> Succinyl-CoA + CO2 + NADH + H+ (R08549, EC 1.2.1.105). Catalysed by dihydrolipoyl dehydrogenase: lpdA.
4-Aminobutanoate <=> Succinate semialdehyde. 4-Aminobutanoate + 2-Oxoglutarate <=> Succinate semialdehyde + L-Glutamate (R01648, EC 2.6.1.19). Catalysed by 4-aminobutyrate aminotransferase / (S)-3-amino-2-methylpropionate transaminase / 5-aminovalerate transaminase: gabT.
L-Glutamate <=> L-Glutamyl-tRNA(Glu). tRNA(Glu) + L-Glutamate + ATP <=> L-Glutamyl-tRNA(Glu) + Diphosphate + AMP (R05578, EC 6.1.1.17). Catalysed by glutamyl-tRNA synthetase: gltX (AB0870_09605).
5-Aminolevulinate <=> Porphobilinogen. 2 5-Aminolevulinate <=> Porphobilinogen + 2 H2O (R00036, EC 4.2.1.24). Catalysed by porphobilinogen synthase: hemB (AB0870_15900).
Porphobilinogen <=> Hydroxymethylbilane. 4 Porphobilinogen + H2O <=> Hydroxymethylbilane + 4 Ammonia (R00084, EC 2.5.1.61). Catalysed by hydroxymethylbilane synthase: hemC (AB0870_15910).
Isocitrate <=> Glyoxylate. Isocitrate <=> Succinate + Glyoxylate (R00479, EC 4.1.3.1). Catalysed by isocitrate/methylisocitrate lyase: aceA (AB0870_13535).
L-Serine <=> O-Acetyl-L-serine. L-Serine + Acetyl-CoA <=> O-Acetyl-L-serine + CoA (R00586, EC 2.3.1.30). Catalysed by serine O-acetyltransferase: epsC (AB0870_04870).
Hydrogen sulfide + O-Acetyl-L-serine <=> Acetate + L-Cysteine. O-Acetyl-L-serine + Hydrogen sulfide <=> L-Cysteine + Acetate (R00897, EC 2.5.1.47). Catalysed by cysteine synthase: cysK (AB0870_04875).
L-Serine <=> 5,10-Methylenetetrahydromethanopterin. L-Serine + 5,6,7,8-Tetrahydromethanopterin <=> 5,10-Methylenetetrahydromethanopterin + Glycine + H2O (R09099, EC 2.1.2.1). Catalysed by glycine hydroxymethyltransferase: glyA.
3,4-Dihydroxybenzoate <=> 3-Carboxy-cis,cis-muconate. 3,4-Dihydroxybenzoate + Oxygen <=> 3-Carboxy-cis,cis-muconate (R01631, EC 1.13.11.3). Catalysed by protocatechuate 3,4-dioxygenase, alpha subunit: pcaG (AB0870_16760); protocatechuate 3,4-dioxygenase, beta subunit: pcaH (AB0870_16765).
2,3-Dihydroxytoluene <=> 2-Hydroxy-6-keto-2,4-heptadienoate. 2,3-Dihydroxytoluene + Oxygen <=> 2-Hydroxy-6-keto-2,4-heptadienoate (R04089, EC 1.13.11.2). Catalysed by catechol 2,3-dioxygenase: AB0870_05865.
3-Oxopimeloyl-CoA <=> Glutaryl-CoA. 3-Oxopimeloyl-CoA + CoA <=> Glutaryl-CoA + Acetyl-CoA (R05586, EC 2.3.1.16). Catalysed by acetyl-CoA acyltransferase: AB0870_07865.
5-Hydroxyisourate <=> 5-Hydroxy-2-oxo-4-ureido-2,5-dihydro-1H-imidazole-5-carboxylate. 5-Hydroxyisourate + H2O <=> 5-Hydroxy-2-oxo-4-ureido-2,5-dihydro-1H-imidazole-5-carboxylate (R06601, EC 3.5.2.17). Catalysed by 5-hydroxyisourate hydrolase: uraH (AB0870_00810).
(S)-Allantoin <=> Allantoate. (S)-Allantoin + H2O <=> Allantoate (R02425, EC 3.5.2.5). Catalysed by allantoinase: allB (AB0870_00835).
Urate <=> 5-Hydroxyisourate. Urate + NADH + H+ + Oxygen <=> 5-Hydroxyisourate + NAD+ + H2O (R09514, EC 1.14.13.113). Catalysed by FAD-dependent urate hydroxylase: hpxO (AB0870_00805).
O-Phospho-L-serine <=> L-Serine. O-Phospho-L-serine + H2O <=> L-Serine + Orthophosphate (R00582, EC 3.1.3.3). Catalysed by phosphoserine phosphatase: serB (AB0870_07115).
beta-D-Glucose <=> beta-D-Glucose 6-phosphate. Polyphosphate + beta-D-Glucose <=> Polyphosphate + beta-D-Glucose 6-phosphate (R02187, EC 2.7.1.63). Catalysed by polyphosphate glucokinase: ppgK (AB0870_08055).
alpha-D-Glucose <=> alpha-D-Glucose 6-phosphate. Polyphosphate + alpha-D-Glucose <=> Polyphosphate + alpha-D-Glucose 6-phosphate (R02189, EC 2.7.1.63). Catalysed by polyphosphate glucokinase: ppgK.
D-Glucose 1-phosphate <=> alpha-D-Glucose 6-phosphate (R00959, EC 5.4.2.2). Catalysed by phosphoglucomutase: pgm (AB0870_15165).
L-Homoserine <=> O-Phospho-L-homoserine. ATP + L-Homoserine <=> ADP + O-Phospho-L-homoserine (R01771, EC 2.7.1.39). Catalysed by homoserine kinase: thrB (AB0870_04845).
O-Phospho-L-homoserine <=> L-Threonine. O-Phospho-L-homoserine + H2O <=> L-Threonine + Orthophosphate (R01466, EC 4.2.3.1). Catalysed by threonine synthase: thrC (AB0870_04840).
L-Rhamnose <=> L-Rhamnulose (R02437, EC 5.3.1.14). Catalysed by L-rhamnose isomerase / sugar isomerase: rhaI (AB0870_15335).
N-Succinyl-LL-2,6-diaminoheptanedioate <=> LL-2,6-Diaminoheptanedioate. N-Succinyl-LL-2,6-diaminoheptanedioate + H2O <=> Succinate + LL-2,6-Diaminoheptanedioate (R02734, EC 3.5.1.18). Catalysed by succinyl-diaminopimelate desuccinylase: dapE (AB0870_10200).
LL-2,6-Diaminoheptanedioate <=> meso-2,6-Diaminoheptanedioate (R02735, EC 5.1.1.7). Catalysed by diaminopimelate epimerase: dapF (AB0870_05450).
meso-2,6-Diaminoheptanedioate <=> L-Lysine. meso-2,6-Diaminoheptanedioate <=> L-Lysine + CO2 (R00451, EC 4.1.1.20). Catalysed by diaminopimelate decarboxylase: lysA (AB0870_04830).
2-Carboxy-2,5-dihydro-5-oxofuran-2-acetate <=> 2-Oxo-2,3-dihydrofuran-5-acetate. 2-Carboxy-2,5-dihydro-5-oxofuran-2-acetate <=> 2-Oxo-2,3-dihydrofuran-5-acetate + CO2 (R03470, EC 4.1.1.44). Catalysed by 4-carboxymuconolactone decarboxylase: pcaC (AB0870_16745).
D-Allose 6-phosphate <=> D-Allulose 6-phosphate (R09030, EC 5.3.1.6). Catalysed by ribose 5-phosphate isomerase B: AB0870_14555.
7-Methyl-3-oxo-6-octenoyl-CoA <=> 5-Methylhex-4-enoyl-CoA + Acetyl-CoA. 7-Methyl-3-oxo-6-octenoyl-CoA + CoA <=> 5-Methylhex-4-enoyl-CoA + Acetyl-CoA (R08091, EC 2.3.1.16). Catalysed by acetyl-CoA acyltransferase: AB0870_07865.
5-Methyl-3-oxo-4-hexenoyl-CoA <=> 3-Methylcrotonyl-CoA. 5-Methyl-3-oxo-4-hexenoyl-CoA + CoA <=> 3-Methylcrotonyl-CoA + Acetyl-CoA (R08095, EC 2.3.1.16). Catalysed by acetyl-CoA acyltransferase: AB0870_07865.
O-Phospho-L-serine <=> 3-Phosphonooxypyruvate. O-Phospho-L-serine + 2-Oxoglutarate <=> 3-Phosphonooxypyruvate + L-Glutamate (R04173, EC 2.6.1.52). Catalysed by phosphoserine aminotransferase: serC (AB0870_11470).
2,3,4,5-Tetrahydrodipicolinate <=> (2S,4S)-4-Hydroxy-2,3,4,5-tetrahydrodipicolinate. 2,3,4,5-Tetrahydrodipicolinate + NAD+ + H2O <=> (2S,4S)-4-Hydroxy-2,3,4,5-tetrahydrodipicolinate + NADH + H+ (R04198, EC 1.17.1.8). Catalysed by 4-hydroxy-tetrahydrodipicolinate reductase: dapB (AB0870_05335).
2,3,4,5-Tetrahydrodipicolinate <=> (2S,4S)-4-Hydroxy-2,3,4,5-tetrahydrodipicolinate. 2,3,4,5-Tetrahydrodipicolinate + NADP+ + H2O <=> (2S,4S)-4-Hydroxy-2,3,4,5-tetrahydrodipicolinate + NADPH + H+ (R04199, EC 1.17.1.8). Catalysed by 4-hydroxy-tetrahydrodipicolinate reductase: dapB.
2,3,4,5-Tetrahydrodipicolinate <=> N-Succinyl-2-L-amino-6-oxoheptanedioate. Succinyl-CoA + 2,3,4,5-Tetrahydrodipicolinate + H2O <=> CoA + N-Succinyl-2-L-amino-6-oxoheptanedioate (R04365, EC 2.3.1.117). Catalysed by 2,3,4,5-tetrahydropyridine-2,6-dicarboxylate N-succinyltransferase: dapD (AB0870_10205).
N-Succinyl-LL-2,6-diaminoheptanedioate <=> N-Succinyl-2-L-amino-6-oxoheptanedioate. N-Succinyl-LL-2,6-diaminoheptanedioate + 2-Oxoglutarate <=> N-Succinyl-2-L-amino-6-oxoheptanedioate + L-Glutamate (R04475, EC 2.6.1.17). Catalysed by acetylornithine/N-succinyldiaminopimelate aminotransferase: AB0870_05590.
3-Sulfocatechol <=> 2-Hydroxymuconate. 3-Sulfocatechol + Oxygen + H2O <=> 2-Hydroxymuconate + Sulfite (R07795, EC 1.13.11.2). Catalysed by catechol 2,3-dioxygenase: AB0870_05865.
3-Vinylcatechol <=> 2-Hydroxy-6-oxoocta-2,4,7-trienoate. 3-Vinylcatechol + Oxygen <=> 2-Hydroxy-6-oxoocta-2,4,7-trienoate (R05404, EC 1.13.11.2). Catalysed by catechol 2,3-dioxygenase: AB0870_05865.
Phenylacetaldehyde <=> Phenylacetic acid. Phenylacetaldehyde + NAD+ + H2O <=> Phenylacetic acid + NADH + H+ (R02536, EC 1.2.1.39). Catalysed by phenylacetaldehyde dehydrogenase: AB0870_02255.
Benzoylacetyl-CoA <=> Benzoyl-CoA. Benzoylacetyl-CoA + CoA <=> Benzoyl-CoA + Acetyl-CoA (R05506, EC 2.3.1.16). Catalysed by acetyl-CoA acyltransferase: AB0870_07865.
Phenylpropanoate <=> cis-3-(Carboxy-ethyl)-3,5-cyclo-hexadiene-1,2-diol. Phenylpropanoate + Oxygen + NADH + H+ <=> cis-3-(Carboxy-ethyl)-3,5-cyclo-hexadiene-1,2-diol + NAD+ (R06782, EC 1.14.12.19). Catalysed by 3-phenylpropionate/trans-cinnamate dioxygenase ferredoxin component: AB0870_07035.
4-Chlorocatechol <=> 5-Chloro-2-hydroxymuconic semialdehyde. 4-Chlorocatechol + Oxygen <=> 5-Chloro-2-hydroxymuconic semialdehyde (R05406, EC 1.13.11.2). Catalysed by catechol 2,3-dioxygenase: AB0870_05865.
3,24-Dioxocholest-4-en-26-oyl-CoA <=> 3-Oxochol-4-en-24-oyl-CoA. 3,24-Dioxocholest-4-en-26-oyl-CoA + CoA <=> 3-Oxochol-4-en-24-oyl-CoA + Propanoyl-CoA (R13467, EC 2.3.1.16). Catalysed by acetyl-CoA acyltransferase: AB0870_07865.
3,22-Dioxochol-4-en-24-oyl-CoA <=> 3-Oxopregnene-20-carboxyl-CoA. 3,22-Dioxochol-4-en-24-oyl-CoA + CoA <=> 3-Oxopregnene-20-carboxyl-CoA + Acetyl-CoA (R13471, EC 2.3.1.16). Catalysed by acetyl-CoA acyltransferase: AB0870_07865.
3-[(3aS,4S,5R,7aS)-5-Hydroxy-7a-methyl-1-oxooctahydro-1H-inden-4-yl]-3-oxopropanoyl-CoA <=> (3aS,4S,5R,7aS)-5-Hydroxy-7a-methyl-1-oxooctahydro-1H-indene-4-carboxyl-CoA + Acetyl-CoA. 3-[(3aS,4S,5R,7aS)-5-Hydroxy-7a-methyl-1-oxooctahydro-1H-inden-4-yl]-3-oxopropanoyl-CoA + CoA <=> (3aS,4S,5R,7aS)-5-Hydroxy-7a-methyl-1-oxooctahydro-1H-indene-4-carboxyl-CoA + Acetyl-CoA (R13479, EC 2.3.1.16). Catalysed by acetyl-CoA acyltransferase: AB0870_07865.
9-Carboxy-6-methyl-3,7-dioxononanoyl-CoA <=> 7-Carboxy-4-methyl-5-oxoheptanoyl-CoA. 9-Carboxy-6-methyl-3,7-dioxononanoyl-CoA + CoA <=> 7-Carboxy-4-methyl-5-oxoheptanoyl-CoA + Acetyl-CoA (R13483, EC 2.3.1.16). Catalysed by acetyl-CoA acyltransferase: AB0870_07865.

[Other genes on the map]
prpB (AB0870_12530): methylisocitrate lyase [K03417; EC 4.1.3.30]

[Modules complete in this genome]
Pentose phosphate pathway, non-oxidative phase, fructose-6P => ribose-5P (M00007)
Phosphate acetyltransferase-acetate kinase pathway, acetyl-CoA => acetate (M00579)
Methylcitrate cycle (M00982)
